Cardiolipin Biosynthesis CL(10:0/11:0/i-12:0/a-25:0) (SMP0176245, PW177937)

Organism: Homo sapiens
Category: Metabolic

Description
Cardiolipin (CL) is an important component of the inner mitochondrial membrane where it constitutes about 20% of the total lipid composition. It is essential for the optimal function of numerous enzymes that are involved in mitochondrial energy metabolism (Wikipedia). Cardiolipin biosynthesis occurs mainly in the mitochondria, but there also exists an alternative synthesis route for CDP-diacylglycerol that takes place in the endoplasmic reticulum. This second route may supplement this pathway. All membrane-localized enzymes are coloured dark green in the image. First, dihydroxyacetone phosphate (or glycerone phosphate) from glycolysis is used by the cytosolic enzyme glycerol-3-phosphate dehydrogenase [NAD(+)] to synthesize sn-glycerol 3-phosphate. Second, the mitochondrial outer membrane enzyme glycerol-3-phosphate acyltransferase esterifies an acyl-group to the sn-1 position of sn-glycerol 3-phosphate to form 1-acyl-sn-glycerol 3-phosphate (lysophosphatidic acid or LPA). Third, the enzyme 1-acyl-sn-glycerol-3-phosphate acyltransferase converts LPA into phosphatidic acid (PA or 1,2-diacyl-sn-glycerol 3-phosphate) by esterifying an acyl-group to the sn-2 position of the glycerol backbone. PA is then transferred to the inner mitochondrial membrane to continue cardiolipin synthesis. Fourth, magnesium-dependent phosphatidate cytidylyltransferase catalyzes the conversion of PA into CDP-diacylglycerol. Fifth, CDP-diacylglycerol--glycerol-3-phosphate 3-phosphatidyltransferase synthesizes phosphatidylglycerophosphate (PGP). Sixth, phosphatidylglycerophosphatase and protein-tyrosine phosphatase dephosphorylates PGP to form phosphatidylglycerol (PG). Last, cardiolipin synthase catalyzes the synthesis of cardiolipin by transferring a phosphatidyl group from a second CDP-diacylglycerol to PG. It requires a divalent metal cation cofactor.

Proteins
Glycerol-3-phosphate dehydrogenase [NAD(+)], cytoplasmic (GPD1, P21695); 1-Acyl-sn-glycerol-3-phosphate acyltransferase epsilon (AGPAT5, Q9NUQ2); Phosphatidate cytidylyltransferase 2 (CDS2, O95674); CDP-diacylglycerol--glycerol-3-phosphate 3-phosphatidyltransferase, mitochondrial (PGS1, Q32NB8); Phosphatidylglycerophosphatase and protein-tyrosine phosphatase 1 (PTPMT1, Q8WUK0); Cardiolipin synthase (CRLS1, Q9UJA2); Glycerol-3-phosphate acyltransferase

Genes in the diagram
GPAM

Metabolites
CDP-DG(i-12:0/a-25:0); Coenzyme A; Cytidine monophosphate; Cytidine triphosphate; Decanoyl-CoA; Dihydroxyacetone phosphate; Glycerol 3-phosphate; Hydrogen Ion; LysoPA(10:0/0:0); NAD; NADH; PG(16:0/16:0); Phosphate; Pyrophosphate; Undecanoyl-CoA; Water

Reactions among these elements
1. Dihydroxyacetone phosphate + NADH => Glycerol 3-phosphate + NAD; catalyst: Glycerol-3-phosphate dehydrogenase [NAD(+)], cytoplasmic (GPD1)
2. Decanoyl-CoA + Glycerol 3-phosphate => Coenzyme A + LysoPA(10:0/0:0); catalyst: Glycerol-3-phosphate acyltransferase (GPAM), glycerol-3-phosphate acyltransferase

References
PMID 16678169, PMID 21173190, PMID 22409430, PMID 18238778, PMID 16460752, PMID 24549054, PMID 7772607, PMID 14702039, PMID 17974005